Peptide metabolism in Psychrobacter cryohalolentis
Subsystem of Psychrobacter_cryohalolentis_S28_bc23_testmultiplegenomes (TheMEMOLab/SalmonMicrobialGenomeAtlas_SMGA), a genome-scale metabolic model of Psychrobacter cryohalolentis. It holds 18 reactions and 3 genes.

reaction | equation | compartment | EC | gene rule | PMID
Hydrolysis of L-alanyl-L-aspartate | L-alanyl-L-aspartate + H2O <-> L-alanine + L-aspartate | cytosol | - | Psychrobacter_cryohalolentis_S28_bc23__testmultiplegenomes.RAST.CDS.484 or Psychrobacter_cryohalolentis_S28_bc23__testmultiplegenomes.RAST.CDS.1633 or Psychrobacter_cryohalolentis_S28_bc23__testmultiplegenomes.RAST.CDS.52 | -
Hydrolysis of L-alanyl-L-glutamine | L-alanyl-L-glutamine + H2O <-> L-alanine + L-glutamine | cytosol | - | Psychrobacter_cryohalolentis_S28_bc23__testmultiplegenomes.RAST.CDS.484 or Psychrobacter_cryohalolentis_S28_bc23__testmultiplegenomes.RAST.CDS.1633 or Psychrobacter_cryohalolentis_S28_bc23__testmultiplegenomes.RAST.CDS.52 | -
Hydrolysis of L-alanyl-L-glutamate | L-alanyl-L-glutamate + H2O <-> L-alanine + L-glutamate | cytosol | - | Psychrobacter_cryohalolentis_S28_bc23__testmultiplegenomes.RAST.CDS.484 or Psychrobacter_cryohalolentis_S28_bc23__testmultiplegenomes.RAST.CDS.1633 or Psychrobacter_cryohalolentis_S28_bc23__testmultiplegenomes.RAST.CDS.52 | -
Hydrolysis of L-alanylglycine | L-alanylglycine + H2O <-> L-alanine + Glycine | cytosol | - | Psychrobacter_cryohalolentis_S28_bc23__testmultiplegenomes.RAST.CDS.484 or Psychrobacter_cryohalolentis_S28_bc23__testmultiplegenomes.RAST.CDS.1633 or Psychrobacter_cryohalolentis_S28_bc23__testmultiplegenomes.RAST.CDS.52 | -
Hydrolysis of L-alanyl-L-histidine | L-alanyl-L-histidine + H2O <-> L-alanine + L-histidine | cytosol | - | Psychrobacter_cryohalolentis_S28_bc23__testmultiplegenomes.RAST.CDS.484 or Psychrobacter_cryohalolentis_S28_bc23__testmultiplegenomes.RAST.CDS.1633 or Psychrobacter_cryohalolentis_S28_bc23__testmultiplegenomes.RAST.CDS.52 | -
Hydrolysis of L-alanyl-L-leucine | L-alanyl-L-leucine + H2O <-> L-alanine + L-leucine | cytosol | - | Psychrobacter_cryohalolentis_S28_bc23__testmultiplegenomes.RAST.CDS.484 or Psychrobacter_cryohalolentis_S28_bc23__testmultiplegenomes.RAST.CDS.1633 or Psychrobacter_cryohalolentis_S28_bc23__testmultiplegenomes.RAST.CDS.52 | -
Hydrolysis of L-alanyl-L-threonine | L-alanyl-L-threonine + H2O <-> L-alanine + L-threonine | cytosol | - | Psychrobacter_cryohalolentis_S28_bc23__testmultiplegenomes.RAST.CDS.484 or Psychrobacter_cryohalolentis_S28_bc23__testmultiplegenomes.RAST.CDS.1633 or Psychrobacter_cryohalolentis_S28_bc23__testmultiplegenomes.RAST.CDS.52 | -
Hydrolysis of L-methionyl-L-alanine | H2O + L-methionyl-L-alanine <-> L-alanine + L-methionine | cytosol | - | Psychrobacter_cryohalolentis_S28_bc23__testmultiplegenomes.RAST.CDS.484 or Psychrobacter_cryohalolentis_S28_bc23__testmultiplegenomes.RAST.CDS.1633 or Psychrobacter_cryohalolentis_S28_bc23__testmultiplegenomes.RAST.CDS.52 | -
Hydrolysis of Glycyl-L-methionine | Glycyl-L-methionine + H2O <-> Glycine + L-methionine | cytosol | - | Psychrobacter_cryohalolentis_S28_bc23__testmultiplegenomes.RAST.CDS.484 or Psychrobacter_cryohalolentis_S28_bc23__testmultiplegenomes.RAST.CDS.1633 or Psychrobacter_cryohalolentis_S28_bc23__testmultiplegenomes.RAST.CDS.52 | -
Hydrolysis of Glycyl-L-asparagine | Glycyl-L-asparagine + H2O <-> L-asparagine + Glycine | cytosol | - | Psychrobacter_cryohalolentis_S28_bc23__testmultiplegenomes.RAST.CDS.484 or Psychrobacter_cryohalolentis_S28_bc23__testmultiplegenomes.RAST.CDS.1633 or Psychrobacter_cryohalolentis_S28_bc23__testmultiplegenomes.RAST.CDS.52 | -
Hydrolysis of Glycyl-L-aspartate | Glycyl-L-aspartate + H2O <-> L-aspartate + Glycine | cytosol | - | Psychrobacter_cryohalolentis_S28_bc23__testmultiplegenomes.RAST.CDS.484 or Psychrobacter_cryohalolentis_S28_bc23__testmultiplegenomes.RAST.CDS.1633 or Psychrobacter_cryohalolentis_S28_bc23__testmultiplegenomes.RAST.CDS.52 | -
Hydrolysis of Glycyl-L-glutamine | Glycyl-L-glutamine + H2O <-> L-glutamine + Glycine | cytosol | - | Psychrobacter_cryohalolentis_S28_bc23__testmultiplegenomes.RAST.CDS.484 or Psychrobacter_cryohalolentis_S28_bc23__testmultiplegenomes.RAST.CDS.1633 or Psychrobacter_cryohalolentis_S28_bc23__testmultiplegenomes.RAST.CDS.52 | -
Hydrolysis of Glycyl-L-glutamate | Glycyl-L-glutamate + H2O <-> L-glutamate + Glycine | cytosol | - | Psychrobacter_cryohalolentis_S28_bc23__testmultiplegenomes.RAST.CDS.484 or Psychrobacter_cryohalolentis_S28_bc23__testmultiplegenomes.RAST.CDS.1633 or Psychrobacter_cryohalolentis_S28_bc23__testmultiplegenomes.RAST.CDS.52 | -
Hydrolysis of Glycylleucine | Glycylleucine + H2O <-> Glycine + L-leucine | cytosol | 3.4.11.2 | Psychrobacter_cryohalolentis_S28_bc23__testmultiplegenomes.RAST.CDS.484 or Psychrobacter_cryohalolentis_S28_bc23__testmultiplegenomes.RAST.CDS.1633 or Psychrobacter_cryohalolentis_S28_bc23__testmultiplegenomes.RAST.CDS.52 | -
Hydrolysis of Glycylphenylalanine | Glycylphenylalanine + H2O <-> Glycine + L-phenylalanine | cytosol | 3.4.11.2, 3.4.13 | Psychrobacter_cryohalolentis_S28_bc23__testmultiplegenomes.RAST.CDS.484 or Psychrobacter_cryohalolentis_S28_bc23__testmultiplegenomes.RAST.CDS.1633 or Psychrobacter_cryohalolentis_S28_bc23__testmultiplegenomes.RAST.CDS.52 | -
Hydrolysis of Prolylglycine | Glycylproline + H2O <-> Glycine + L-proline | cytosol | 3.4.13.18 | Psychrobacter_cryohalolentis_S28_bc23__testmultiplegenomes.RAST.CDS.484 or Psychrobacter_cryohalolentis_S28_bc23__testmultiplegenomes.RAST.CDS.1633 or Psychrobacter_cryohalolentis_S28_bc23__testmultiplegenomes.RAST.CDS.52 | -
Hydrolysis of Glycyl-L-tyrosine | Glycyl-L-tyrosine + H2O <-> Glycine + L-tyrosine | cytosol | - | Psychrobacter_cryohalolentis_S28_bc23__testmultiplegenomes.RAST.CDS.484 or Psychrobacter_cryohalolentis_S28_bc23__testmultiplegenomes.RAST.CDS.1633 or Psychrobacter_cryohalolentis_S28_bc23__testmultiplegenomes.RAST.CDS.52 | -
Gly-Cys aminopeptidase | Gly-Cys + H2O -> L-cysteine + Glycine | cytosol | - | Psychrobacter_cryohalolentis_S28_bc23__testmultiplegenomes.RAST.CDS.484 or Psychrobacter_cryohalolentis_S28_bc23__testmultiplegenomes.RAST.CDS.1633 or Psychrobacter_cryohalolentis_S28_bc23__testmultiplegenomes.RAST.CDS.52 | -